Nucleotide excision repair - Klebsiella pneumoniae PMK1
KEGG pathway kpx03420
Organism: Klebsiella pneumoniae PMK1 (Prokaryotes > Bacteria > Enterobacteria > Klebsiella)
Projected from a reference pathway through KEGG orthologs, so not all of it need apply to this organism.
Class: Genetic Information Processing > Replication and repair

Nucleotide excision repair (NER) is a mechanism to recognize and repair bulky DNA damage caused by compounds, environmental carcinogens, and exposure to UV-light. In humans hereditary defects in the NER pathway are linked to at least three diseases: xeroderma pigmentosum (XP), Cockayne syndrome (CS), and trichothiodystrophy (TTD). The repair of damaged DNA involves at least 30 polypeptides within two different sub-pathways of NER known as transcription-coupled repair (TCR-NER) and global genome repair (GGR-NER). TCR refers to the expedited repair of lesions located in the actively transcribed strand of genes by RNA polymerase II (RNAP II). In GGR-NER the first step of damage recognition involves XPC-hHR23B complex together with XPE complex (in prokaryotes, uvrAB complex). The following steps of GGR-NER and TCR-NER are similar.

Genes:
mfd (PMK1_03451): Transcription-repair-coupling factor [K03723; EC 5.6.2.4]
uvrA (PMK1_01919): Excinuclease ABC subunit [K03701]
uvrB (PMK1_03136): Excinuclease ABC subunit [K03702]
uvrC (PMK1_04773): Excinuclease ABC subunit [K03703]
